Pathway: 2-Oxocarboxylic acid metabolism - Polaribacter pectinis
KEGG pathway ppec01210
Organism: Polaribacter pectinis (Prokaryotes > Bacteria > Bacteroidota > Polaribacter)
The steps and any description are KEGG's general ones. This genome's genes are matched to them by orthology.
Only part of this genome's gene assignments is listed here.
Class: Pathway map

2-Oxocarboxylic acids, also called 2-oxo acids and alpha-keto acids, are the most elementary set of metabolites that includes pyruvate (2-oxopropanoate), 2-oxobutanoate, oxaloacetate (2-oxosuccinate) and 2-oxoglutarate. This diagram illustrates the architecture of chain extension and modification reaction modules for 2-oxocarboxylic acids. The chain extension module RM001 is a tricarboxylic pathway where acetyl-CoA derived carbon is used to extend the chain length by one. The chain modification modules RM002 (including RM032) and RM033, together with a reductive amination step (RC00006 or RC00036), generate basic and branched-chain amino acids, respectively. The modification module RM030 is used in the biosynthesis of glucosinolates, a class of plant secondary metabolites, for conversion to oxime followed by addition of thio-glucose moiety. Furthermore, the chain extension from 2-oxoadipate to 2-oxosuberate is followed by coenzyme B biosynthesis in methonogenic archaea.

Valine/isoleucine biosynthesis, pyruvate => valine / 2-oxobutanoate => isoleucine (module M00019, complete in this genome):
Step 1: Pyruvate => (S)-2-Acetolactate. (S)-2-Acetolactate + CO2 <=> 2 Pyruvate (R00226, EC 2.2.1.6). Catalysed by acetolactate synthase I/II/III large subunit: H9W90_04315, ilvB (H9W90_13930); acetolactate synthase I/III small subunit: ilvN (H9W90_13935).
Step 2: (S)-2-Acetolactate <=> 3-Hydroxy-3-methyl-2-oxobutanoic acid (R05071, EC 1.1.1.86). Catalysed by ketol-acid reductoisomerase: ilvC (H9W90_13940).
Step 3: 3-Hydroxy-3-methyl-2-oxobutanoic acid => (R)-2,3-Dihydroxy-3-methylbutanoate. (R)-2,3-Dihydroxy-3-methylbutanoate + NADP+ <=> 3-Hydroxy-3-methyl-2-oxobutanoic acid + NADPH + H+ (R04440, EC 1.1.1.86). Catalysed by ketol-acid reductoisomerase: ilvC.
Alternative to steps 2-3: (S)-2-Acetolactate => (R)-2,3-Dihydroxy-3-methylbutanoate. (R)-2,3-Dihydroxy-3-methylbutanoate + NADP+ <=> (S)-2-Acetolactate + NADPH + H+ (R04439, EC 1.1.1.86). Catalysed by ketol-acid reductoisomerase: ilvC.
Step 4: (R)-2,3-Dihydroxy-3-methylbutanoate => 3-Methyl-2-oxobutanoic acid. (R)-2,3-Dihydroxy-3-methylbutanoate <=> 3-Methyl-2-oxobutanoic acid + H2O (R04441, EC 4.2.1.9). Catalysed by dihydroxy-acid dehydratase: ilvD (H9W90_13925).
Step 5: 3-Methyl-2-oxobutanoic acid <=> L-Valine. L-Valine + 2-Oxoglutarate <=> 3-Methyl-2-oxobutanoic acid + L-Glutamate (R01214, EC 2.6.1.42). Catalysed by branched-chain amino acid aminotransferase: H9W90_00400, H9W90_06485.
Step 6: New starting compound: 2-Oxobutanoate => (S)-2-Aceto-2-hydroxybutanoate. Pyruvate + 2-Oxobutanoate <=> (S)-2-Aceto-2-hydroxybutanoate + CO2 (R08648, EC 2.2.1.6). Catalysed by acetolactate synthase I/II/III large subunit: H9W90_04315, ilvB; acetolactate synthase I/III small subunit: ilvN.
Step 7: (S)-2-Aceto-2-hydroxybutanoate <=> (R)-3-Hydroxy-3-methyl-2-oxopentanoate (R05069, EC 1.1.1.86). Catalysed by ketol-acid reductoisomerase: ilvC.
Step 8: (R)-3-Hydroxy-3-methyl-2-oxopentanoate => (R)-2,3-Dihydroxy-3-methylpentanoate. (R)-2,3-Dihydroxy-3-methylpentanoate + NADP+ <=> (R)-3-Hydroxy-3-methyl-2-oxopentanoate + NADPH + H+ (R05068, EC 1.1.1.86). Catalysed by ketol-acid reductoisomerase: ilvC.
Step 9: (R)-2,3-Dihydroxy-3-methylpentanoate => (S)-3-Methyl-2-oxopentanoic acid. (R)-2,3-Dihydroxy-3-methylpentanoate <=> (S)-3-Methyl-2-oxopentanoic acid + H2O (R05070, EC 4.2.1.9). Catalysed by dihydroxy-acid dehydratase: ilvD.
Step 10: (S)-3-Methyl-2-oxopentanoic acid <=> L-Isoleucine. L-Isoleucine + 2-Oxoglutarate <=> (S)-3-Methyl-2-oxopentanoic acid + L-Glutamate (R02199, EC 2.6.1.42). Catalysed by branched-chain amino acid aminotransferase: H9W90_00400, H9W90_06485.

Citrate cycle, first carbon oxidation, oxaloacetate => 2-oxoglutarate (module M00010, complete in this genome):
Step 1: Oxaloacetate + Acetyl-CoA => Citrate. Citrate + CoA <=> Acetyl-CoA + H2O + Oxaloacetate (R00351, EC 2.3.3.1). Catalysed by citrate synthase: H9W90_08320.
Step 2: Citrate => Isocitrate. Citrate <=> cis-Aconitate + H2O (R01325, EC 4.2.1.3). Catalysed by aconitate hydratase: H9W90_04955. Then: Isocitrate <=> cis-Aconitate + H2O (R01900, EC 4.2.1.3). Catalysed by aconitate hydratase: H9W90_04955. Alternatively: Citrate <=> Isocitrate (R01324, EC 4.2.1.3). Catalysed by aconitate hydratase: H9W90_04955.
Step 3: Isocitrate => 2-Oxoglutarate. Isocitrate + NADP+ <=> Oxalosuccinate + NADPH + H+ (R01899, EC 1.1.1.42). Catalysed by isocitrate dehydrogenase: H9W90_06840. Then: Oxalosuccinate <=> 2-Oxoglutarate + CO2 (R00268, EC 1.1.1.42). Catalysed by isocitrate dehydrogenase: H9W90_06840. Alternatively: Isocitrate + NADP+ <=> 2-Oxoglutarate + CO2 + NADPH + H+ (R00267, EC 1.1.1.42). Catalysed by isocitrate dehydrogenase: H9W90_06840.

Isoleucine biosynthesis, pyruvate => 2-oxobutanoate (module M00535, complete in this genome):
Step 1: Pyruvate => (R)-2-Methylmalate. Acetyl-CoA + Pyruvate + H2O <=> (R)-2-Methylmalate + CoA (R07399, EC 2.3.3.21). Catalysed by (R)-citramalate synthase: H9W90_05535.
Step 2: (R)-2-Methylmalate => 2-Methylmaleate. (R)-2-Methylmalate <=> 2-Methylmaleate + H2O (R03896, EC 4.2.1.35). Catalysed by 3-isopropylmalate/(R)-2-methylmalate dehydratase large subunit: leuC (H9W90_05545); 3-isopropylmalate/(R)-2-methylmalate dehydratase small subunit: leuD (H9W90_05540).
Step 3: 2-Methylmaleate => D-erythro-3-Methylmalate. 2-Methylmaleate + H2O <=> D-erythro-3-Methylmalate (R03898, EC 4.2.1.35). Catalysed by 3-isopropylmalate/(R)-2-methylmalate dehydratase large subunit: leuC; 3-isopropylmalate/(R)-2-methylmalate dehydratase small subunit: leuD.
Step 4: D-erythro-3-Methylmalate => 2-Oxobutanoate. 2-Oxobutanoate + CO2 + NADH + H+ <=> D-erythro-3-Methylmalate + NAD+ (R00994, EC 1.1.1.85). Catalysed by 3-isopropylmalate dehydrogenase: leuB (H9W90_05530), leuB (H9W90_13920).

Leucine biosynthesis, 2-oxoisovalerate => 2-oxoisocaproate (module M00432, complete in this genome):
Step 1: 3-Methyl-2-oxobutanoic acid + Acetyl-CoA => alpha-Isopropylmalate. alpha-Isopropylmalate + CoA <=> Acetyl-CoA + 3-Methyl-2-oxobutanoic acid + H2O (R01213, EC 2.3.3.13). Catalysed by 2-isopropylmalate synthase: H9W90_13915.
Step 2: alpha-Isopropylmalate => (2R,3S)-3-Isopropylmalate. alpha-Isopropylmalate <=> 2-Isopropylmaleate + H2O (R03968, EC 4.2.1.33). Catalysed by 3-isopropylmalate/(R)-2-methylmalate dehydratase large subunit: leuC; 3-isopropylmalate/(R)-2-methylmalate dehydratase small subunit: leuD. Then: (2R,3S)-3-Isopropylmalate <=> 2-Isopropylmaleate + H2O (R04001, EC 4.2.1.33). Catalysed by 3-isopropylmalate/(R)-2-methylmalate dehydratase large subunit: leuC; 3-isopropylmalate/(R)-2-methylmalate dehydratase small subunit: leuD.
Step 3: (2R,3S)-3-Isopropylmalate => 4-Methyl-2-oxopentanoate. (2R,3S)-3-Isopropylmalate + NAD+ <=> (2S)-2-Isopropyl-3-oxosuccinate + NADH + H+ (R04426, EC 1.1.1.85). Catalysed by 3-isopropylmalate dehydrogenase: leuB. Then: 4-Methyl-2-oxopentanoate + CO2 <=> (2S)-2-Isopropyl-3-oxosuccinate (R01652). Non-enzymatic.

Ornithine biosynthesis, glutamate => ornithine (module M00028, partly present):
Step 1: L-Glutamate => N-Acetyl-L-glutamate. Reaction R00259.
Step 2: N-Acetyl-L-glutamate => N-Acetyl-L-glutamate 5-phosphate. ATP + N-Acetyl-L-glutamate <=> ADP + N-Acetyl-L-glutamate 5-phosphate (R02649, EC 2.7.2.8). Catalysed by acetylglutamate kinase: argB (H9W90_03120).
Step 3: N-Acetyl-L-glutamate 5-phosphate => N-Acetyl-L-glutamate 5-semialdehyde. N-Acetyl-L-glutamate 5-semialdehyde + Orthophosphate + NADP+ <=> N-Acetyl-L-glutamate 5-phosphate + NADPH + H+ (R03443, EC 1.2.1.38). Catalysed by N-acetyl-gamma-glutamyl-phosphate reductase: H9W90_03150.
Step 4: N-Acetyl-L-glutamate 5-semialdehyde => N-Acetylornithine. N-Acetylornithine + 2-Oxoglutarate <=> N-Acetyl-L-glutamate 5-semialdehyde + L-Glutamate (R02283, EC 2.6.1.11). Catalysed by acetylornithine/N-succinyldiaminopimelate aminotransferase: H9W90_03140, H9W90_04850.
Step 5: N-Acetylornithine => L-Ornithine. N-Acetylornithine + H2O <=> Acetate + L-Ornithine (R00669, EC 3.5.1.16). Catalysed by acetylornithine deacetylase: H9W90_03115.

Further reactions:
L-Aspartate => 4-Phospho-L-aspartate. ATP + L-Aspartate <=> ADP + 4-Phospho-L-aspartate (R00480, EC 2.7.2.4). Catalysed by aspartate kinase: H9W90_11275.
4-Phospho-L-aspartate => L-Aspartate 4-semialdehyde. L-Aspartate 4-semialdehyde + Orthophosphate + NADP+ <=> 4-Phospho-L-aspartate + NADPH + H+ (R02291, EC 1.2.1.11). Catalysed by aspartate-semialdehyde dehydrogenase: H9W90_13140.
Links 2-Oxoglutarate + L-Phenylalanine and L-Glutamate + Phenylpyruvate. L-Phenylalanine + 2-Oxoglutarate <=> Phenylpyruvate + L-Glutamate (R00694, EC 2.6.1.1). Catalysed by aspartate aminotransferase: H9W90_05625, H9W90_09190.
Links 2-Oxoglutarate + L-Tyrosine and L-Glutamate + 3-(4-Hydroxyphenyl)pyruvate. L-Tyrosine + 2-Oxoglutarate <=> 3-(4-Hydroxyphenyl)pyruvate + L-Glutamate (R00734, EC 2.6.1.1). Catalysed by aspartate aminotransferase: H9W90_05625, H9W90_09190.
2-Oxoglutarate => Succinyl-CoA. 2-Oxoglutarate + CoA + NAD+ <=> Succinyl-CoA + CO2 + NADH + H+ (R08549, EC 1.2.1.105). Catalysed by 2-oxoglutarate dehydrogenase E1 component: H9W90_11400; dihydrolipoyl dehydrogenase: lpdA (H9W90_02940), lpdA (H9W90_10900); 2-oxoglutarate dehydrogenase E2 component (dihydrolipoamide succinyltransferase): H9W90_07605, odhB (H9W90_11395).
2-Oxoadipate => Glutaryl-CoA. 2-Oxoadipate + CoA + NAD+ <=> Glutaryl-CoA + CO2 + NADH + H+ (R01933, EC 1.2.1.-). Catalysed by dihydrolipoyl dehydrogenase: lpdA; 2-oxoglutarate dehydrogenase E2 component (dihydrolipoamide succinyltransferase): H9W90_07605, odhB.
Pyruvate => Acetyl-CoA. Pyruvate + CoA + NAD+ <=> Acetyl-CoA + CO2 + NADH + H+ (R00209, EC 1.2.1.104). Catalysed by pyruvate dehydrogenase E1 component subunit alpha: pdhA (H9W90_07580); pyruvate dehydrogenase E1 component subunit beta: H9W90_00290; dihydrolipoyl dehydrogenase: lpdA; pyruvate dehydrogenase E2 component (dihydrolipoyllysine-residue acetyltransferase): H9W90_07585.
3-Methyl-2-oxobutanoic acid => 2-Methylpropanoyl-CoA. 3-Methyl-2-oxobutanoic acid + CoA + NAD+ <=> 2-Methylpropanoyl-CoA + CO2 + NADH + H+ (R01210, EC 1.2.1.25). Catalysed by dihydrolipoyl dehydrogenase: lpdA; 2-oxoisovalerate dehydrogenase E1 component: H9W90_04550.
2-Oxobutanoate <=> (S)-2-Aminobutanoate. (S)-2-Aminobutanoate + 2-Oxoglutarate <=> 2-Oxobutanoate + L-Glutamate (R10991, EC 2.6.1.42). Catalysed by branched-chain amino acid aminotransferase: H9W90_00400, H9W90_06485.
(S)-3-Methyl-2-oxopentanoic acid => (S)-2-Methylbutanoyl-CoA. (S)-3-Methyl-2-oxopentanoic acid + CoA + NAD+ <=> (S)-2-Methylbutanoyl-CoA + CO2 + NADH + H+ (R03171, EC 1.2.1.25). Catalysed by dihydrolipoyl dehydrogenase: lpdA; 2-oxoisovalerate dehydrogenase E1 component: H9W90_04550.
Oxaloacetate <=> L-Aspartate. L-Aspartate + 2-Oxoglutarate <=> Oxaloacetate + L-Glutamate (R00355, EC 2.6.1.1). Catalysed by aspartate aminotransferase: H9W90_05625, H9W90_09190.
alpha-Isopropylmalate => (2R,3S)-3-Isopropylmalate. (2R,3S)-3-Isopropylmalate <=> alpha-Isopropylmalate (R10170, EC 4.2.1.33). Catalysed by 3-isopropylmalate/(R)-2-methylmalate dehydratase large subunit: leuC; 3-isopropylmalate/(R)-2-methylmalate dehydratase small subunit: leuD.
(2R,3S)-3-Isopropylmalate => 4-Methyl-2-oxopentanoate. (2R,3S)-3-Isopropylmalate + NAD+ <=> 4-Methyl-2-oxopentanoate + CO2 + NADH + H+ (R10052, EC 1.1.1.85). Catalysed by 3-isopropylmalate dehydrogenase: leuB.
4-Methyl-2-oxopentanoate <=> L-Leucine. L-Leucine + 2-Oxoglutarate <=> 4-Methyl-2-oxopentanoate + L-Glutamate (R01090, EC 2.6.1.42). Catalysed by branched-chain amino acid aminotransferase: H9W90_00400, H9W90_06485.
4-Methyl-2-oxopentanoate => 3-Methylbutanoyl-CoA. 4-Methyl-2-oxopentanoate + CoA + NAD+ <=> 3-Methylbutanoyl-CoA + CO2 + NADH + H+ (R01651, EC 1.2.1.25). Catalysed by dihydrolipoyl dehydrogenase: lpdA; 2-oxoisovalerate dehydrogenase E1 component: H9W90_04550.
2-(2'-Methylthio)ethylmalic acid <=> 3-(2'-Methylthio)ethylmalic acid (R08620, EC 4.2.1.170). Catalysed by 3-isopropylmalate/(R)-2-methylmalate dehydratase large subunit: leuC.
Links 2-Oxo-5-methylthiopentanoic acid and Homomethionine. 2-Oxo-5-methylthiopentanoic acid + L-Amino acid <=> Homomethionine + 2-Oxo acid (R08622, EC 2.6.1.-). Catalysed by branched-chain amino acid aminotransferase: H9W90_00400, H9W90_06485.
2-(3'-Methylthio)propylmalic acid <=> 3-(3'-Methylthio)propylmalic acid (R08624, EC 4.2.1.170). Catalysed by 3-isopropylmalate/(R)-2-methylmalate dehydratase large subunit: leuC.
Links 2-Oxo-6-methylthiohexanoic acid and Dihomomethionine. 2-Oxo-6-methylthiohexanoic acid + L-Amino acid <=> Dihomomethionine + 2-Oxo acid (R08626, EC 2.6.1.-). Catalysed by branched-chain amino acid aminotransferase: H9W90_00400, H9W90_06485.
2-(4'-Methylthio)butylmalic acid <=> 3-(4'-Methylthio)butylmalic acid (R08628, EC 4.2.1.170). Catalysed by 3-isopropylmalate/(R)-2-methylmalate dehydratase large subunit: leuC.
2-(5'-Methylthio)pentylmalic acid <=> 3-(5'-Methylthio)pentylmalic acid (R08634, EC 4.2.1.170). Catalysed by 3-isopropylmalate/(R)-2-methylmalate dehydratase large subunit: leuC.
2-(6'-Methylthio)hexylmalic acid <=> 3-(6'-Methylthio)hexylmalic acid (R08641, EC 4.2.1.170). Catalysed by 3-isopropylmalate/(R)-2-methylmalate dehydratase large subunit: leuC.
2-(7'-Methylthio)heptylmalic acid <=> 3-(7'-Methylthio)heptylmalic acid (R08645, EC 4.2.1.170). Catalysed by 3-isopropylmalate/(R)-2-methylmalate dehydratase large subunit: leuC.

Modules complete in this genome:
Valine/isoleucine biosynthesis, pyruvate => valine / 2-oxobutanoate => isoleucine (M00019)
Citrate cycle, first carbon oxidation, oxaloacetate => 2-oxoglutarate (M00010)
Citrate cycle, second carbon oxidation, 2-oxoglutarate => oxaloacetate (M00011)
Isoleucine biosynthesis, pyruvate => 2-oxobutanoate (M00535)
Leucine biosynthesis, 2-oxoisovalerate => 2-oxoisocaproate (M00432)
Pyruvate oxidation, pyruvate => acetyl-CoA (M00307)

Related pathways:
Citrate cycle (TCA cycle); Arginine biosynthesis; Alanine, aspartate and glutamate metabolism; Glycine, serine and threonine metabolism; Cysteine and methionine metabolism; Valine, leucine and isoleucine biosynthesis; Lysine biosynthesis; Lysine degradation; Pyruvate metabolism; Propanoate metabolism; Methane metabolism
